Propanoate metabolism in Komagataella phaffii GS115
Subsystem of P. pastoris model iMT1026 v3 (27410/group-assignment-2021-group-8-malonic-acid-in-k-phaffii), a genome-scale metabolic model of Komagataella phaffii GS115. It holds 6 reactions and 3 genes.

1. 2-Hydroxybutyrate:NAD+ oxidoreductase (2HBO), EC 1.1.1.27
   NAD+ + 2-Hydroxybutyrate ⇌ H+ + NADH + 2-Oxobutanoate  (cytosol)

2. Acetoacetyl-CoA:acetate CoA-transferase (AACOAT), EC 6.2.1.16
   ATP + CoA + Acetoacetate ⇌ Diphosphate + AMP + Acetoacetyl-CoA  (mitochondria)

3. 2-methylisocitrate dehydratase (MICITDm), EC 4.2.1.99
   methylisocitrate ⇌ H2O + (Z)-But-2-ene-1,2,3-tricarboxylate  (mitochondria)

4. methylisocitrate lyase (MCITL2m), EC 4.1.3.30
   methylisocitrate → Pyruvate + Succinate  (mitochondria)
   Genes: PAS_chr1-4_0338

5. 2-methylcitrate synthase (MCITSm), EC 2.3.3.5
   H2O + Oxaloacetate + Propanoyl-CoA → H+ + CoA + 2-Methylcitrate  (mitochondria)
   Genes: PAS_chr1-1_0475

6. 2-methylcitrate dehydratase (MCITD), EC 4.2.1.79
   2-Methylcitrate → H2O + (Z)-But-2-ene-1,2,3-tricarboxylate  (mitochondria)
   Genes: PAS_chr3_0510